One subsystem of 1121114.32.PATRIC.KEGGprot.bhi (csbl/cdifficile_diet_interactions), a genome-scale metabolic model of an organism or community that the file does not name: 3 reactions and 3 genes.
The model file names no subsystems; reactions are grouped by the subsystem or pathway that their identifiers have in BiGG, VMH, KEGG or MetaCyc, so a group may be only a fragment of its pathway.
Gene identifiers with a prefix, such as boz:DBV39_08730, appear to be sequence matches in KEGG and can belong to other species.

1. Acyl-Coa Oxidase, EC 1.3.3.6
   Myristoyl-CoA + O2 → (2E)-Tetradecenoyl-CoA + H2O2  (cytosol)
   Genes: boz:DBV39_08730 or psyt:DSAG12_01122

2. Acyl-Coa Oxidase, EC 1.3.3.6
   Palmitoyl-CoA + O2 → (2E)-Hexadecenoyl-CoA + H2O2  (cytosol)
   Genes: boz:DBV39_08730 or psyt:DSAG12_01122

3. Acyl-Coa Oxidase, EC 1.3.3.6
   Hexanoyl-CoA + O2 → (2E)-Hexenoyl-CoA + H2O2  (cytosol)
   Genes: boz:DBV39_08730 or bprs:CK3_18870 or psyt:DSAG12_01122

Subsystem: fatty acid beta-oxidation II (peroxisome)